A KEGG organism pathway
Organism: Burkholderia pseudomallei MSHR305 (Prokaryotes > Bacteria > Betaproteobacteria > Burkholderia)
Genes are placed on KEGG's reference pathway by orthology. The organism may not use every step.

Reaction sequence 1:
(1) 3-Phospho-D-glycerate => 3-Phosphonooxypyruvate. 3-Phospho-D-glycerate + NAD+ <=> 3-Phosphonooxypyruvate + NADH + H+ (R01513, EC 1.1.1.95). Catalysed by D-3-phosphoglycerate dehydrogenase / 2-oxoglutarate reductase: BDL_1830, BDL_771.
(2) 3-Phosphonooxypyruvate => O-Phospho-L-serine. O-Phospho-L-serine + 2-Oxoglutarate <=> 3-Phosphonooxypyruvate + L-Glutamate (R04173, EC 2.6.1.52). Catalysed by phosphoserine aminotransferase: serC (BDL_2917), serC (BDL_3325).
(3) O-Phospho-L-serine => L-Serine. O-Phospho-L-serine + H2O <=> L-Serine + Orthophosphate (R00582, EC 3.1.3.3). Catalysed by phosphoserine phosphatase: BDL_5960, serB (BDL_91).

Reaction sequence 2 (genes listed for only part of it):
(1) Formaldehyde => Glycerone. Reaction R01440. No gene is listed for this step.
(2) Glycerone => Glycerone phosphate. Reaction R01011. No gene is listed for this step.
(3) Glycerone phosphate <=> D-Fructose 1,6-bisphosphate. D-Fructose 1,6-bisphosphate <=> Glycerone phosphate + D-Glyceraldehyde 3-phosphate (R01068, EC 4.1.2.13). Catalysed by fructose-bisphosphate aldolase, class II: fba (BDL_1229).
(4) D-Fructose 1,6-bisphosphate => D-Fructose 6-phosphate. D-Fructose 1,6-bisphosphate + H2O <=> D-Fructose 6-phosphate + Orthophosphate (R00762, EC 3.1.3.11). Catalysed by fructose-1,6-bisphosphatase I: BDL_2888.

Further reactions:
* Glycine => L-Serine. 5,10-Methylenetetrahydrofolate + Glycine + H2O <=> Tetrahydrofolate + L-Serine (R00945, EC 2.1.2.1). Catalysed by glycine hydroxymethyltransferase: BDL_2688, glyA2 (BDL_3775).
* 2-Phospho-D-glycerate <=> Phosphoenolpyruvate. 2-Phospho-D-glycerate <=> Phosphoenolpyruvate + H2O (R00658, EC 4.2.1.11). Catalysed by enolase 1/2/3: eno (BDL_3219).
* Phosphoenolpyruvate => Oxaloacetate. Orthophosphate + Oxaloacetate <=> H2O + Phosphoenolpyruvate + CO2 (R00345, EC 4.1.1.31). Catalysed by phosphoenolpyruvate carboxylase: BDL_1022.
* Oxaloacetate => (S)-Malate. (S)-Malate + NAD+ <=> Oxaloacetate + NADH + H+ (R00342, EC 1.1.1.37). Catalysed by malate dehydrogenase: mdh (BDL_5076).
* Acetate <=> Acetyl phosphate. ATP + Acetate <=> ADP + Acetyl phosphate (R00315, EC 2.7.2.1). Catalysed by acetate kinase: ackA (BDL_5364).
* Acetyl phosphate <=> Acetyl-CoA. Acetyl-CoA + Orthophosphate <=> CoA + Acetyl phosphate (R00230, EC 2.3.1.8). Catalysed by phosphate acetyltransferase: BDL_5363.
* Acetate <=> Acetyl-CoA. ATP + Acetate + CoA <=> AMP + Diphosphate + Acetyl-CoA (R00235, EC 6.2.1.1). Catalysed by acetyl-CoA synthetase: acs (BDL_3615), BDL_3845, BDL_634.
* (2R)-3-Sulfolactate => 3-Sulfopyruvate. (2R)-3-Sulfolactate + NAD+ <=> 3-Sulfopyruvate + NADH + H+ (R07136, EC 1.1.1.37). Catalysed by malate dehydrogenase: mdh.
* D-Fructose 6-phosphate => D-Fructose 1,6-bisphosphate. ATP + D-Fructose 6-phosphate <=> ADP + D-Fructose 1,6-bisphosphate (R00756, EC 2.7.1.11). Catalysed by 6-phosphofructokinase 2: BDL_5365.
* L-Serine => 5,10-Methylenetetrahydromethanopterin. L-Serine + 5,6,7,8-Tetrahydromethanopterin <=> 5,10-Methylenetetrahydromethanopterin + Glycine + H2O (R09099, EC 2.1.2.1). Catalysed by glycine hydroxymethyltransferase: BDL_2688, glyA2.
* 2-Phospho-D-glycerate <=> 3-Phospho-D-glycerate (R01518, EC 5.4.2.11). Catalysed by 2,3-bisphosphoglycerate-dependent phosphoglycerate mutase: gpmA (BDL_1538); 2,3-bisphosphoglycerate-dependent phosphoglycerate mutase: BDL_2540.
* Formate => CO2. Formate + NAD+ <=> H+ + CO2 + NADH (R00519, EC 1.17.1.9). Catalysed by formate dehydrogenase major subunit: BDL_2906, BDL_5017, BDL_5018; formate dehydrogenase iron-sulfur subunit: BDL_2907, fdxH (BDL_5016); formate dehydrogenase subunit delta: BDL_2905; formate dehydrogenase subunit gamma: BDL_2908, BDL_5015.
* Pyruvate => Phosphoenolpyruvate. ATP + Pyruvate + H2O <=> AMP + Phosphoenolpyruvate + Orthophosphate (R00199, EC 2.7.9.2). Catalysed by pyruvate, water dikinase: ppsA (BDL_3408).
* Formaldehyde => Formate. Formaldehyde + NAD+ + H2O <=> Formate + NADH + H+ (R00604, EC 1.2.1.46). Catalysed by glutathione-independent formaldehyde dehydrogenase: fdhA (BDL_3773).
* S-(Hydroxymethyl)glutathione => S-Formylglutathione. S-(Hydroxymethyl)glutathione + NAD+ <=> S-Formylglutathione + NADH + H+ (R06983, EC 1.1.1.284). Catalysed by S-(hydroxymethyl)glutathione dehydrogenase / alcohol dehydrogenase: BDL_1207.
* S-Formylglutathione => Formate. S-Formylglutathione + H2O <=> Formate + Glutathione (R00527, EC 3.1.2.12). Catalysed by S-formylglutathione hydrolase: fghA (BDL_1206).

Compounds on the reference map, across all species:
CO2; Pyruvate; Acetyl-CoA; Acetate; Oxaloacetate; Glycine; Glyoxylate; Formate; L-Serine; Formaldehyde; Phosphoenolpyruvate; L-Tyrosine; D-Fructose 6-phosphate; Tetrahydrofolate; Glycerone phosphate; D-Glyceraldehyde 3-phosphate; Methanol; 5,10-Methylenetetrahydrofolate; (S)-Malate; Hydroxypyruvate; Glycerone; 3-Phospho-D-glycerate; D-Ribulose 5-phosphate; Methylamine; Acetyl phosphate; D-Xylulose 5-phosphate; CO; D-Glycerate; 2-Oxoadipate; D-Fructose 1,6-bisphosphate; Tyramine; Dimethylamine; Trimethylamine; Sulfoacetaldehyde; 2-Phospho-D-glycerate; Methanofuran; Coenzyme F420; Formylmethanofuran; O-Phospho-L-serine; S-Formylglutathione; N-Methyl-L-glutamate; Reduced coenzyme F420; Trimethylamine N-oxide; 5,6,7,8-Tetrahydromethanopterin; 5-Formyl-5,6,7,8-tetrahydromethanopterin; Methane; 3-Phosphonooxypyruvate; Coenzyme M; 2-(Methylthio)ethanesulfonate; 5,10-Methenyltetrahydromethanopterin; L-Malyl-CoA; 5,10-Methylenetetrahydromethanopterin; 5-Methyl-5,6,7,8-tetrahydromethanopterin; Coenzyme B; 5-Amino-6-(1-D-ribitylamino)uracil; Coenzyme M 7-mercaptoheptanoylthreonine-phosphate heterodisulfide; 3-Sulfopyruvate; D-arabino-Hex-3-ulose 6-phosphate; (2R)-O-Phospho-3-sulfolactate; (2R)-3-Sulfolactate; S-(Hydroxymethyl)glutathione; (R)-(Homo)2-citrate; 2-Oxopimelate; 2-Oxosuberate; 7-Oxoheptanoic acid; 7-Mercaptoheptanoic acid; 7-Mercaptoheptanoylthreonine; (-)-threo-Iso(homo)2-citrate; (R)-(Homo)3-citrate; (-)-threo-Iso(homo)3-citrate; 5-Methyl-H4SPT; Tetrahydrosarcinapterin; Coenzyme F420-3; Coenzyme F420-1; Coenzyme F420-0; 7,8-Didemethyl-8-hydroxy-5-deazariboflavin; (2S)-Lactyl-2-diphospho-5'-guanosine; (2S)-2-Phospholactate; cis-(Homo)2-aconitate; cis-(Homo)3-aconitate; gamma-Glutamyltyramine; (5-Formylfuran-3-yl)methyl phosphate; [5-(Aminomethyl)furan-3-yl]methyl phosphate; [5-(Aminomethyl)furan-3-yl]methyl diphosphate; (4-{4-[2-(gamma-L-Glutamylamino)ethyl]phenoxymethyl}furan-2-yl)methanamine; 5-Amino-5-(4-hydroxybenzyl)-6-(D-ribitylimino)-5,6-dihydrouracil; Dehydro coenzyme F420-0; Enolpyruvoyl-2-diphospho-5'-guanosine

Name of this pathway: Methane metabolism - Burkholderia pseudomallei MSHR305
KEGG pathway bpse00680
Class: Metabolism > Energy metabolism

Methane is metabolized principally by methanotrophs and methanogens in the global carbon cycle. Methanotrophs consume methane as the only source of carbon, while methanogens produce methane as a metabolic byproduct. Methylotrophs, which are microorganisms that can obtain energy for growth by oxidizing one-carbon compounds, such as methanol and methane, are situated between methanotrophs and methanogens. Methanogens can obtain energy for growth by converting a limited number of substrates to methane under anaerobic conditions. Three types of methanogenic pathways are known: CO2 to methane, methanol to methane, and acetate to methane. Methanogens use 2-mercaptoethanesulfonate (CoM; coenzyme M) as the terminal methyl carrier in methanogenesis and have four enzymes for CoM biosynthesis. Coenzyme B-Coenzyme M heterodisulfide reductase (Hdr), requiring for the final reaction steps of methanogenic pathway, is divided into two types: cytoplasmic HdrABC in most methanogens and membrane-bound HdrED in Methanosarcina species. In methanotrophs and methyltrophs methane is oxidized to form formaldehyde, which is at the diverging point for further oxidation to CO2 for energy source and assimilation for biosynthesis. There are three pathways that convert formaldehyde to C2 or C3 compounds: serine pathway, ribulose monophosphate pathway, and xylulose monophosphate pathway. The first two pathways are found in prokaryotes and the third is found in yeast. As a special case of methylotrophs, various amines can be used as carbon sources in trimethylamine metabolism.

Modules complete in this genome:
* Serine biosynthesis, glycerate-3P => serine (M00020)

Related pathways:
* Glycolysis / Gluconeogenesis; Pentose phosphate pathway; Glycine, serine and threonine metabolism; Lysine biosynthesis; Glyoxylate and dicarboxylate metabolism; Other carbon fixation pathways; Riboflavin metabolism; Folate biosynthesis; Nitrogen metabolism; Sulfur metabolism
